De Novo Triacylglycerol Biosynthesis TG(20:4(5Z,8Z,11Z,14Z)/20:2(11Z,14Z)/22:5(7Z,10Z,13Z,16Z,19Z)) (SMP0035271, PW036173)

Organism: Homo sapiens
Category: Metabolic

Reactions and transport:
1. NADH + Dihydroxyacetone phosphate + Hydrogen Ion => NAD + Glycerol 3-phosphate; catalysed by Glycerol-3-phosphate dehydrogenase [NAD(+)], cytoplasmic (GPD1)
2. Arachidonyl-CoA + Glycerol 3-phosphate => Coenzyme A + LPA(20:4(5Z,8Z,11Z,14Z)/0:0); catalysed by Glycerol-3-phosphate acyltransferase 1, mitochondrial (GPAM)
3. LPA(20:4(5Z,8Z,11Z,14Z)/0:0) + Eicosadienoyl-CoA => Coenzyme A + PA(20:4(5Z,8Z,11Z,14Z)/20:2(11Z,14Z)); catalysed by 1-acyl-sn-glycerol-3-phosphate acyltransferase alpha (AGPAT1)
4. Water + PA(20:4(5Z,8Z,11Z,14Z)/20:2(11Z,14Z)) => DG(20:4(5Z,8Z,11Z,14Z)/20:2(11Z,14Z)/0:0) + Phosphate; catalysed by Phosphatidate phosphatase LPIN1 (LPIN1)
5. Clupanodonoyl-CoA + DG(20:4(5Z,8Z,11Z,14Z)/20:2(11Z,14Z)/0:0) => Coenzyme A + TG(20:4(5Z,8Z,11Z,14Z)/20:2(11Z,14Z)/22:5(7Z,10Z,13Z,16Z,19Z)); catalysed by Diacylglycerol O-acyltransferase 1 (DGAT1)

Linked pathways:
Glycolysis via Dihydroxyacetone phosphate

Proteins:
Glycerol-3-phosphate acyltransferase 1, mitochondrial (GPAM, Q9HCL2); Glycerol-3-phosphate dehydrogenase [NAD(+)], cytoplasmic (GPD1, P21695); 1-acyl-sn-glycerol-3-phosphate acyltransferase alpha (AGPAT1, Q99943); Diacylglycerol O-acyltransferase 1 (DGAT1, O75907); Phosphatidate phosphatase LPIN1 (LPIN1, Q14693)

Metabolites:
Arachidonyl-CoA; Clupanodonoyl-CoA; Coenzyme A; DG(20:4(5Z,8Z,11Z,14Z)/20:2(11Z,14Z)/0:0); Dihydroxyacetone phosphate; Eicosadienoyl-CoA; Glycerol 3-phosphate; Hydrogen Ion; LPA(20:4(5Z,8Z,11Z,14Z)/0:0); NAD; NADH; PA(20:4(5Z,8Z,11Z,14Z)/20:2(11Z,14Z)); Phosphate; TG(20:4(5Z,8Z,11Z,14Z)/20:2(11Z,14Z)/22:5(7Z,10Z,13Z,16Z,19Z)); Water

Summary:
A triglyceride (TG, triacylglycerol, TAG, or triacylglyceride) is an ester derived from glycerol and three fatty acids. Triglycerides are the main constituents of body fat in humans and other animals, as well as vegetable fat. They are also present in the blood to enable the bidirectional transference of adipose fat and blood glucose from the liver, and are a major component of human skin oils. (Wikipedia) De novo biosynthesis of triglycerides is also known as the phosphatidic acid pathway, and it is mainly associated with the liver and adipose tissue. All membrane-localized enzymes are coloured dark green in the image. First, dihydroxyacetone phosphate (or glycerone phosphate) from glycolysis is used by the cytosolic enzyme glycerol-3-phosphate dehydrogenase [NAD(+)] to synthesize sn-glycerol 3-phosphate. Second, the mitochondrial outer membrane enzyme glycerol-3-phosphate acyltransferase esterifies an acyl-group to the sn-1 position of sn-glycerol 3-phosphate to form 1-acyl-sn-glycerol 3-phosphate (lysophosphatidic acid or LPA). The next three steps are localized to the endoplasmic reticulum membrane. The enzyme 1-acyl-sn-glycerol-3-phosphate acyltransferase converts LPA into phosphatidic acid (1,2-diacyl-sn-glycerol 3-phosphate) by esterifying an acyl-group to the sn-2 position of the glycerol backbone. Next, magnesium-dependent phosphatidate phosphatase catalyzes the conversion of phosphatidic acid into diacylglycerol. Last, the enzyme diacylglycerol O-acyltransferase synthesizes triacylglycerol from diacylglycerol and a fatty acyl-CoA.

References:
PMID 18238778, PMID 21873652, PMID 16214399, PMID 8944226, PMID 24549054, PMID 7772607, PMID 14702039, PMID 17974005